Purine metabolism in Gardnerella vaginalis
Subsystem of 2702.97 (emmamglass/Gardnerella_Pangenome), a genome-scale metabolic model of Gardnerella vaginalis. It holds 67 reactions and 69 genes.
The model file names no subsystems; reactions are grouped by the subsystem or pathway that their identifiers have in BiGG, VMH, KEGG or MetaCyc, so a group may be only a fragment of its pathway.
Gene identifiers with a prefix, such as gvg:HMPREF0421_21208, appear to be sequence matches in KEGG and can belong to other species.

1. AMP polynucleotidylexotransferase, EC 2.7.7.19, 2.7.7.48, 2.7.7.6
   PPi => ATP  (cytosol)
   Genes: gvg:HMPREF0421_21208 or gvg:HMPREF0421_21258 or gvh:HMPREF9231_0803 or gvg:HMPREF0421_21209

2. Gtp:Rna Guanylyltransferase (Dna-Directed), EC 2.7.7.48, 2.7.7.6
   PPi => GTP  (cytosol)
   Genes: gvg:HMPREF0421_21208 or gvg:HMPREF0421_21258 or gvh:HMPREF9231_0803 or gvg:HMPREF0421_21209

3. Deoxyadenosine 5'-Triphosphate:Dna Deoxynucleotidyltransferase (Dna-Directed), EC 2.7.7.7
   PPi => dATP  (cytosol)
   Genes: gvg:HMPREF0421_20519 or gvg:HMPREF0421_20270 or gvg:HMPREF0421_20779 or gvg:HMPREF0421_20562 or gvg:HMPREF0421_20127 or gvh:HMPREF9231_0826 or sti:Sthe_0940 or gvg:HMPREF0421_20044 or hho:HydHO_0530 or gvg:HMPREF0421_21184 or sphd:HY78_02190 or brm:Bmur_2247

4. dATP:pyruvate 2-O-phosphotransferase, EC 2.7.1.40
   Phosphoenolpyruvate + H+ + dADP <=> Pyruvate + dATP  (cytosol)
   Genes: gvg:HMPREF0421_20976

5. GTP:pyruvate 2-O-phosphotransferase, EC 2.7.1.40
   GDP + Phosphoenolpyruvate + H+ <=> Pyruvate + GTP  (cytosol)
   Genes: gvg:HMPREF0421_20976

6. dATP:pyruvate O2-phosphotransferase, EC 2.7.1.40
   Phosphoenolpyruvate + H+ + dGDP <=> Pyruvate + dGTP  (cytosol)
   Genes: gvg:HMPREF0421_20976

7. 2'-Deoxyguanosine 5'-triphosphate diphosphohydrolase, EC 3.6.1.-, 3.6.1.19
   H2O + dGTP => PPi + 2 H+ + dGMP  (cytosol)
   Genes: cst:CLOST_0588 or hadh:FRZ61_49710 or gvg:HMPREF0421_20398

8. Dgmp Phosphotransferase, EC 2.7.4.12, 2.7.4.8
   dGMP + ATP + H+ <=> dGDP + ADP  (cytosol)
   Genes: gvg:HMPREF0421_20760

9. 2'-Deoxyguanosine 5'-diphosphate:oxidized-thioredoxin, EC 1.17.4.1
   GDP + trdrd <=> H2O + dGDP + trdox  (cytosol)
   Genes: gvg:HMPREF0421_21333 or gvg:HMPREF0421_21332 or mev:Metev_0772

10. 2'-Deoxyadenosine 5'-diphosphate:oxidized-thioredoxin, EC 1.17.4.1
   ADP + trdrd <=> dADP + H2O + trdox  (cytosol)
   Genes: gvg:HMPREF0421_21333 or gvg:HMPREF0421_21332 or mev:Metev_0772

11. Atp:Damp Phosphotransferase, EC 2.7.4.11, 2.7.4.3
   ATP + H+ + dAMP <=> ADP + dADP  (cytosol)
   Genes: gvg:HMPREF0421_21262

12. 2'-Deoxyguanosine 5'-monophosphate phosphohydrolase, EC 3.1.3.5
   H2O + dGMP => Deoxyguanosine + Phosphate  (cytosol)
   Genes: bih:BIP78_1623

13. dGTP triphosphohydrolase, EC 3.1.5.1
   H2O + dGTP <=> Triphosphate + Deoxyguanosine + H+  (cytosol)
   Genes: gvg:HMPREF0421_20910

14. Deoxyguanosine 5'-Triphosphate:Dna Deoxynucleotidyltransferase (Dna-Directed), EC 2.7.7.7
   PPi => dGTP  (cytosol)
   Genes: gvg:HMPREF0421_20519 or gvg:HMPREF0421_20270 or gvg:HMPREF0421_20779 or gvg:HMPREF0421_20562 or gvg:HMPREF0421_20127 or gvh:HMPREF9231_0826 or sti:Sthe_0940 or gvg:HMPREF0421_20044 or hho:HydHO_0530 or gvg:HMPREF0421_21184 or sphd:HY78_02190 or brm:Bmur_2247

15. Sulfate Adenylyltransferase, EC 2.7.7.4
   APS + PPi => Sulfate + ATP  (cytosol)
   Genes: azt:TSH58p_03810 or rpe:RPE_1761 or abq:ABAZ39_06030 or gak:X907_0578 or pmob:HG718_01310

16. Adenylylsulfate Kinase, EC 2.7.1.25
   ATP + APS <=> 3-phosphoadenylylsulfate + ADP + H+  (cytosol)
   Genes: azt:TSH58p_03810 or rpe:RPE_1761 or abq:ABAZ39_06030 or gak:X907_0578 or pmob:HG718_01310

17. 2'-Deoxyinosine-5'-triphosphate pyrophosphohydrolase, EC 3.6.1.-, 3.6.1.19
   dITP + H2O => dIMP + PPi + 2 H+  (cytosol)
   Genes: cst:CLOST_0588 or hadh:FRZ61_49710 or gvg:HMPREF0421_20398

18. GTP diphosphohydrolase (diphosphate-forming), EC 3.6.1.19, 3.6.1.8
   H2O + GTP => PPi + 2 H+ + GMP  (cytosol)
   Genes: cst:CLOST_0588 or hadh:FRZ61_49710 or gvg:HMPREF0421_20398

19. Guanylate Kinase, EC 2.7.4.8
   GMP + ATP + H+ <=> GDP + ADP  (cytosol)
   Genes: gvg:HMPREF0421_20760

20. 5'-AMP nucleotidase, EC 3.1.3.5
   H2O + GMP <=> Phosphate + Guanosine  (cytosol)
   Genes: bih:BIP78_1623

21. Guanosine ribohydrolase, EC 3.2.2.1
   Guanosine + H2O <=> Guanine + beta-D-Ribofuranose  (cytosol)
   Genes: gvg:HMPREF0421_20900 or gvh:HMPREF9231_1032 or gvg:HMPREF0421_21146

22. Diphosphate 5-Phospho-Alpha-D-Ribosyltransferase, EC 2.4.2.22, 2.4.2.7, 2.4.2.8
   Guanine + PRPP => PPi + H+ + GMP  (cytosol)
   Genes: syf:Synpcc7942_2454 or gvg:HMPREF0421_20441 or gvh:HMPREF9231_0433 or gvg:HMPREF0421_20854

23. Inosinase, EC 3.2.2.1, 3.2.2.2
   Inosine + H2O <=> HYXN + beta-D-Ribofuranose  (cytosol)
   Genes: gvg:HMPREF0421_20900 or gvh:HMPREF9231_1032 or gvg:HMPREF0421_21146

24. Hypoxanthine Phosphoribosyltransferase, EC 2.4.2.8
   HYXN + PRPP => PPi + H+ + IMP  (cytosol)
   Genes: gvg:HMPREF0421_20441

25. IMP dehydrogenase, EC 1.1.1.205
   H2O + NAD + IMP <=> NADH + H+ + XMP  (cytosol)
   Genes: gvg:HMPREF0421_20803 or gvg:HMPREF0421_20943

26. Gmp Synthetase, EC 6.3.4.1, 6.3.5.2
   ATP + NH3 + XMP => PPi + AMP + 3 H+ + GMP  (cytosol)
   Genes: gvg:HMPREF0421_20578

27. GMP synthase, EC 6.3.5.2
   H2O + ATP + L-Glutamine + XMP => PPi + AMP + L-Glutamate + 3 H+ + GMP  (cytosol)
   Genes: gvg:HMPREF0421_20578

28. Xanthosine 5'-Phosphate Phosphohydrolase, EC 3.1.3.5
   H2O + XMP => Phosphate + Xanthosine  (cytosol)
   Genes: bih:BIP78_1623

29. RXN0-363, EC 3.2.2.1, 3.2.2.8
   Xanthosine + H2O <=> D-Ribose + XAN  (cytosol)
   Genes: gvg:HMPREF0421_20900 or gvh:HMPREF9231_1032 or gvg:HMPREF0421_21146

30. Xmp:Pyrophosphate Phosphoribosyltransferase, EC 2.4.2.22, 2.4.2.8
   XAN + PRPP => PPi + H+ + XMP  (cytosol)
   Genes: gvg:HMPREF0421_20441 or gvh:HMPREF9231_0433

31. 5'-AMP nucleotidase, EC 3.1.3.5, 3.1.3.99
   H2O + IMP <=> Phosphate + Inosine  (cytosol)
   Genes: bih:BIP78_1623

32. ADENYLOSUCCINATE-SYNTHASE-RXN, EC 6.3.4.4
   L-Aspartate + GTP + IMP => Adenylosuccinate + Phosphate + GDP + 2 H+  (cytosol)
   Genes: gvg:HMPREF0421_20055

33. 6-N-(1,2-dicarboxyethyl)AMP AMP-lyase, EC 4.3.2.2
   Adenylosuccinate <=> AMP + Fumarate  (cytosol)
   Genes: gvg:HMPREF0421_20644

34. 6-N-(1,2-Dicarboxyethyl)Amp Amp-Lyase, EC 4.3.2.2
   SAICAR <=> Fumarate + AICAR  (cytosol)
   Genes: gvg:HMPREF0421_20644

35. 10-Formyltetrahydrofolate:5'-phosphoribosyl-5-amino-4-, EC 2.1.2.3
   10-Formyltetrahydrofolate + AICAR <=> FAICAR + Tetrahydrofolate  (cytosol)
   Genes: gvg:HMPREF0421_20852

36. Phosphoribosylglycinamide Formyltransferase, EC 2.1.2.2
   10-Formyltetrahydrofolate + GAR <=> H+ + Tetrahydrofolate + N-Formyl-GAR  (cytosol)
   Genes: gvg:HMPREF0421_20872

37. Phosphoribosylformylglycinamidine Synthase, EC 6.3.5.3
   N-Formyl-GAR + H2O + ATP + L-Glutamine => 5'-Phosphoribosylformylglycinamidine + ADP + Phosphate + L-Glutamate + H+  (cytosol)
   Genes: gvg:HMPREF0421_20874

38. Phosphoribosylformylglycinamidine Cyclo-Ligase, EC 6.3.3.1
   ATP + 5'-Phosphoribosylformylglycinamidine <=> ADP + Phosphate + H+ + AIR  (cytosol)
   Genes: clt:CM240_2724 or gvh:HMPREF9231_0692

39. 5-Amino-1-(5-Phospho-D-Ribosyl)Imidazole:Carbon-Dioxide Ligase (Adp-Forming), EC 6.3.4.18
   AIR + ATP + H2CO3 => 5-phosphoribosyl-5-carboxyaminoimidazole + ADP + Phosphate + 2 H+  (cytosol)
   Genes: gvg:HMPREF0421_20882

40. IMP 1,2-hydrolase (decyclizing), EC 2.1.2.3, 3.5.4.10
   FAICAR => H2O + IMP  (cytosol)
   Genes: gvg:HMPREF0421_20852

41. N-Ribosyladenine Ribohydrolase, EC 3.2.2.1, 3.2.2.7
   Adenosine + H2O <=> Adenine + beta-D-Ribofuranose  (cytosol)
   Genes: gvg:HMPREF0421_20900 or gvh:HMPREF9231_1032 or gvg:HMPREF0421_21146

42. ADENPRIBOSYLTRAN-RXN, EC 2.4.2.7, 2.4.2.8
   PRPP + Adenine => PPi + AMP + H+  (cytosol)
   Genes: syf:Synpcc7942_2454 or gvg:HMPREF0421_20441 or gvg:HMPREF0421_20854

43. Amp Phosphoribohydrolase, EC 3.2.2.4
   H2O + AMP <=> alpha-D-Ribose 5-phosphate + Adenine  (cytosol)
   Genes: prag:EKN56_03970

44. Inosine 5'-triphosphate pyrophosphohydrolase, EC 3.6.1.-, 3.6.1.19, 3.6.1.8
   ITP + H2O => IMP + PPi + 2 H+  (cytosol)
   Genes: cst:CLOST_0588 or hadh:FRZ61_49710 or gvg:HMPREF0421_20398

45. Adenylate Cyclase, Nucleus, EC 4.6.1.1
   ATP => cAMP + PPi + H+  (cytosol)
   Genes: ter:Tery_3412 or aba:Acid345_2395 or teh:GKE56_07695

46. Guanylate Cyclase, Nucleus, EC 4.6.1.1, 4.6.1.2
   GTP => cGMP + PPi + H+  (cytosol)
   Genes: ter:Tery_3412 or aba:Acid345_2395 or teh:GKE56_07695

47. Polyribonucleotide:Phosphate Guanylyltransferase, EC 2.7.7.8
   Phosphate => GDP  (cytosol)
   Genes: gvg:HMPREF0421_20335

48. Polyribonucleotide:Phosphate Adenylyltransferase, EC 2.7.7.8
   Phosphate => ADP  (cytosol)
   Genes: gvg:HMPREF0421_20335

49. 1-(5'-Phosphoribosyl)-5-Amino-4-Imidazolecarboxamide:Pyrophosphate Phosphoribosyltransferase, EC 2.4.2.7
   5-Amino-4-imidazolecarboxyamide + PRPP => AICAR + PPi + H+  (cytosol)
   Genes: syf:Synpcc7942_2454 or gvg:HMPREF0421_20854

50. 3.6.4.9-RXN, EC 3.6.1.15, 3.6.1.3, 3.6.1.5
   H2O + ATP => ADP + Phosphate + H+  (cytosol)
   Genes: cmq:B840_02390 or cki:Calkr_2296 or saf:SULAZ_1426 or psi:S70_04860

51. Gtp Diphosphokinase, EC 2.7.6.5
   ATP + GTP <=> Guanosine 5'-triphosphate,3'-diphosphate + AMP + 2 H+  (cytosol)
   Genes: gvg:HMPREF0421_20625 or gvg:HMPREF0421_21112

52. Guanosine-5'-Triphosphate,3'-Diphosphate Pyrophosphatase, EC 3.6.1.11, 3.6.1.40
   H2O + Guanosine 5'-triphosphate,3'-diphosphate => Phosphate + H+ + Guanosine 3',5'-bis(diphosphate)  (cytosol)
   Genes: gvg:HMPREF0421_20721

53. Guanosine-3',5'-bis(diphosphate) 3'-pyrophosphohydrolase, EC 3.1.7.2
   Guanosine 3',5'-bis(diphosphate) + H2O => PPi + GDP  (cytosol)
   Genes: gvg:HMPREF0421_20625

54. 5'-Nucleotidase, EC 3.1.3.5
   H2O + AMP => Phosphate + Adenosine  (cytosol)
   Genes: bih:BIP78_1623

55. 2'-Deoxyadenosine 5'-monophosphate phosphohydrolase, EC 3.1.3.5
   dAMP + H2O => Deoxyadenosine + Phosphate  (cytosol)
   Genes: bih:BIP78_1623

56. Phosphoribosylaminoimidazole-Succinocarboxamide Synthetase, EC 6.3.2.6
   5'-Phosphoribosyl-4-carboxy-5-aminoimidazole + ATP + L-Aspartate => SAICAR + ADP + Phosphate + 2 H+  (cytosol)
   Genes: gvg:HMPREF0421_20873

57. APS:ATP adenylyltransferase, EC 2.7.7.53
   ATP + APS => AppppA + Sulfate + H+  (cytosol)
   Genes: cef:CE0265

58. P1,P4-Bis(5'-Adenosyl)-Tetraphosphate Adenylohydrolase, EC 3.6.1.17, 3.6.1.61
   H2O + AppppA <=> ATP + AMP + H+  (cytosol)
   Genes: pas:Pars_2202

59. ADP:ATP adenylyltransferase, EC 2.7.7.53
   ATP + ADP => Phosphate + H+ + AppppA  (cytosol)
   Genes: cef:CE0265

60. P1,P4-Bis(5'-nucleosyl)-tetraphosphate nucleotidohydrolase, EC 3.6.1.17
   XppppX + H2O => H+ + XMP + XTP  (cytosol)
   Genes: pas:Pars_2202

61. XTP pyrophosphohydrolase, EC 3.6.1.-, 3.6.1.19, 3.6.1.66
   XTP + H2O => XMP + PPi + 2 H+  (cytosol)
   Genes: cst:CLOST_0588 or hadh:FRZ61_49710 or gvg:HMPREF0421_20398

62. Bis(5'-Nucleosyl)-Tetraphosphatase (Asymmetrical), EC 3.6.1.17
   GppppG + H2O => GTP + H+ + GMP  (cytosol)
   Genes: pas:Pars_2202

63. Adp-Ribose Pyrophosphatase, EC 3.6.1.-, 3.6.1.13, 3.6.1.21
   ADPribose + H2O => AMP + 2 H+ + ribose-5-phosphate  (cytosol)
   Genes: abf:AMK58_07700

64. 5-carboxyamino-1-(5-phospho-D-ribosyl)imidazole carboxymutase, EC 5.4.99.18
   5'-Phosphoribosyl-4-carboxy-5-aminoimidazole => H+ + 5-phosphoribosyl-5-carboxyaminoimidazole  (cytosol)
   Genes: gvg:HMPREF0421_20883

65. Adenylokinase, EC 2.7.4.3
   ATP + AMP + H+ <=> 2 ADP  (cytosol)
   Genes: gvg:HMPREF0421_21262

66. Glutamine Ribosylpyrophosphate 5-Phosphate Amidotransferase, EC 2.4.2.14
   H2O + L-Glutamine + PRPP => PPi + L-Glutamate + H+ + 5-Phosphoribosylamine  (cytosol)
   Genes: gvg:HMPREF0421_20875

67. Phosphoribosylglycinamide Synthetase, EC 6.3.4.13
   5-Phosphoribosylamine + ATP + Glycine => ADP + Phosphate + H+ + GAR  (cytosol)
   Genes: gvg:HMPREF0421_20877

Genes: gvg:HMPREF0421_21208, gvg:HMPREF0421_21258, gvh:HMPREF9231_0803, gvg:HMPREF0421_21209, gvg:HMPREF0421_20519, gvg:HMPREF0421_20270, gvg:HMPREF0421_20779, gvg:HMPREF0421_20562, gvg:HMPREF0421_20127, gvh:HMPREF9231_0826, sti:Sthe_0940, gvg:HMPREF0421_20044, hho:HydHO_0530, gvg:HMPREF0421_21184, sphd:HY78_02190, brm:Bmur_2247, gvg:HMPREF0421_20874, gvg:HMPREF0421_20760, azt:TSH58p_03810, rpe:RPE_1761, abq:ABAZ39_06030, gak:X907_0578, pmob:HG718_01310, cst:CLOST_0588, hadh:FRZ61_49710, gvg:HMPREF0421_20398, ter:Tery_3412, aba:Acid345_2395, teh:GKE56_07695, gvg:HMPREF0421_21333, gvg:HMPREF0421_21332, mev:Metev_0772, gvg:HMPREF0421_20335, syf:Synpcc7942_2454, gvg:HMPREF0421_20441, gvg:HMPREF0421_20854, gvh:HMPREF9231_0433, cmq:B840_02390, cki:Calkr_2296, saf:SULAZ_1426, psi:S70_04860, gvg:HMPREF0421_20625, gvg:HMPREF0421_21112, gvg:HMPREF0421_20578, gvg:HMPREF0421_20882, gvg:HMPREF0421_20803, gvg:HMPREF0421_20943, gvg:HMPREF0421_20721, gvg:HMPREF0421_20900, gvh:HMPREF9231_1032, gvg:HMPREF0421_21146, gvg:HMPREF0421_20872, bih:BIP78_1623, gvg:HMPREF0421_20055, gvg:HMPREF0421_20873, gvg:HMPREF0421_20852, cef:CE0265, pas:Pars_2202, gvg:HMPREF0421_20644, clt:CM240_2724, gvh:HMPREF9231_0692, abf:AMK58_07700, gvg:HMPREF0421_20883, prag:EKN56_03970, gvg:HMPREF0421_20877, gvg:HMPREF0421_20976, gvg:HMPREF0421_21262, gvg:HMPREF0421_20910, gvg:HMPREF0421_20875